De Novo Triacylglycerol Biosynthesis TG(i-24:0/13:0/i-18:0) (SMP0108023, PW109064)

Organism: Rattus norvegicus
Category: Metabolic

Description:
A triglyceride (TG, triacylglycerol, TAG, or triacylglyceride) is an ester derived from glycerol and three fatty acids. Triglycerides are the main constituents of body fat in humans and other animals, as well as vegetable fat. They are also present in the blood to enable the bidirectional transference of adipose fat and blood glucose from the liver, and are a major component of human skin oils (Wikipedia). De novo biosynthesis of triglycerides is also known as the phosphatidic acid pathway, and it is mainly associated with the liver and adipose tissue. All membrane-localized enzymes are coloured dark green in the image. First, dihydroxyacetone phosphate (or glycerone phosphate) from glycolysis is used by the cytosolic enzyme glycerol-3-phosphate dehydrogenase [NAD(+)] to synthesize sn-glycerol 3-phosphate. Second, the mitochondrial outer membrane enzyme glycerol-3-phosphate acyltransferase esterifies an acyl-group to the sn-1 position of sn-glycerol 3-phosphate to form 1-acyl-sn-glycerol 3-phosphate (lysophosphatidic acid or LPA). The next three steps are localized to the endoplasmic reticulum membrane. The enzyme 1-acyl-sn-glycerol-3-phosphate acyltransferase converts LPA into phosphatidic acid (1,2-diacyl-sn-glycerol 3-phosphate) by esterifying an acyl-group to the sn-2 position of the glycerol backbone. Next, magnesium-dependent phosphatidate phosphatase catalyzes the conversion of phosphatidic acid into diacylglycerol. Last, the enzyme diacylglycerol O-acyltransferase synthesizes triacylglycerol from diacylglycerol and a fatty acyl-CoA.

Reactions and transport:
1. NADH + Dihydroxyacetone phosphate + Hydrogen Ion => NAD + Glycerol 3-phosphate; enzyme: Glycerol-3-phosphate dehydrogenase [NAD(+)], cytoplasmic (Gpd1l)
2. Isotetracosanoyl-CoA + Glycerol 3-phosphate => Coenzyme A + LPA(i-24:0/0:0); enzyme: Glycerol-3-phosphate acyltransferase 2, mitochondrial (Gpat2)
3. Transport: LPA(i-24:0/0:0) [Mitochondrial Outer Membrane] => LPA(i-24:0/0:0) [Endoplasmic Reticulum Membrane]
4. Tridecanoyl-CoA + LPA(i-24:0/0:0) => Coenzyme A + PA(i-24:0/13:0); enzyme: 1-acylglycerol-3-phosphate O-acyltransferase 1
5. Water + PA(i-24:0/13:0) => Phosphate + DG(i-24:0/13:0/0:0); enzyme: Lipin 2
6. Isooctadecanoyl-CoA + DG(i-24:0/13:0/0:0) => Coenzyme A + TG(i-24:0/13:0/i-18:0); enzyme: Diacylglycerol O-acyltransferase (Dgat1)

Linked pathways:
Glycolysis via Dihydroxyacetone phosphate

Proteins:
Glycerol-3-phosphate dehydrogenase [NAD(+)] (Gpd1l, D3ZAP9); Glycerol-3-phosphate acyltransferase 2, mitochondrial (Gpat2, D3ZI76); 1-acylglycerol-3-phosphate O-acyltransferase 1; Lipin 2; Diacylglycerol O-acyltransferase 1 (Dgat1, Q9ERM3)

Metabolites:
Coenzyme A; DG(i-24:0/13:0/0:0); Dihydroxyacetone phosphate; Glycerol 3-phosphate; Hydrogen Ion; Isooctadecanoyl-CoA; Isotetracosanoyl-CoA; LPA(i-24:0/0:0); NAD; NADH; PA(i-24:0/13:0); Phosphate; TG(i-24:0/13:0/i-18:0); Tridecanoyl-CoA; Water